One subsystem of Path2Models BMID000000141894, a genome-scale metabolic model of Clostridium difficile (strain R20291): 30 reactions and 41 genes.
The model assigns no subsystems; reactions are grouped by the KEGG pathway of their KEGG reaction, so a group may be only a fragment of its pathway. Arrows are two-way because the pipeline did not curate directions.

1. ATP:L-aspartate 4-phosphotransferase, EC 2.7.2.4
   ATP + L-aspartate(1-) ⇌ 4-phosphonato-L-aspartic acid(2-) + ADP  (intracellular)
   Genes: CDR20291_1163 or CDR20291_1961 or MetaCyc_GJP4_1243_MONOMER or MetaCyc_GJP4_2039_MONOMER
   KEGG R00480

2. L-Aspartate-4-semialdehyde:NADP+ oxidoreductase (phosphorylating), EC 1.2.1.11
   H(+) + 4-phosphonato-L-aspartic acid(2-) + NADPH ⇌ L-aspartate 4-semialdehyde + NADP(+) + phosphate  (intracellular)
   Genes: CDR20291_3084 or MetaCyc_GJP4_3164_MONOMER
   KEGG R02291

3. L-Homoserine:NAD+ oxidoreductase, EC 1.1.1.3
   H(+) + NADH(2-) + L-aspartate 4-semialdehyde ⇌ L-homoserine zwitterion + NAD(+)  (intracellular)
   Genes: CDR20291_1003 or CDR20291_1477
   KEGG R01773

4. ATP:L-homoserine O-phosphotransferase, EC 2.7.1.39
   H(+) + O-phosphonato-L-homoserine(2-) + ADP ⇌ ATP + L-homoserine zwitterion  (intracellular)
   Genes: CDR20291_2026 or MetaCyc_GJP4_2104_MONOMER
   KEGG R01771

5. L-homoserine:NADP+ oxidoreductase, EC 1.1.1.3
   H(+) + L-aspartate 4-semialdehyde + NADPH ⇌ L-homoserine zwitterion + NADP(+)  (intracellular)
   Genes: CDR20291_1003 or CDR20291_1477 or MetaCyc_GJP4_1083_MONOMER or MetaCyc_GJP4_1557_MONOMER
   KEGG R01775

6. D-Glycerate:NADP+ 2-oxidoreductase, EC 1.1.1.79, 1.1.1.81, 1.1.1.92
   H(+) + 3-hydroxypyruvate + NADPH ⇌ D-glycerate + NADP(+)  (intracellular)
   KEGG R01392

7. ATP:(R)-glycerate 3-phosphotransferase, EC 2.7.1.31
   H(+) + 3-phospho-D-glycerate + ADP ⇌ D-glycerate + ATP  (intracellular)
   Genes: CDR20291_2923 or MetaCyc_GJP4_3003_MONOMER
   KEGG R01514

8. ATP:(R)-glycerate 2-phosphotransferase, EC 2.7.1.165, 2.7.1.31
   H(+) + 2-phospho-D-glycerate + ADP ⇌ D-glycerate + ATP  (intracellular)
   Genes: MetaCyc_GJP4_3003_MONOMER
   KEGG R08572

9. 3-Phospho-D-glycerate:NAD+ 2-oxidoreductase, EC 1.1.1.95
   H(+) + NADH(2-) + 3-phospho-hydroxypyruvate ⇌ 3-phospho-D-glycerate + NAD(+)  (intracellular)
   Genes: CDR20291_0848 or MetaCyc_GJP4_923_MONOMER
   KEGG R01513

10. 2-Phospho-D-glycerate 2,3-phosphomutase, EC 5.4.2.1, 5.4.2.4
   3-phospho-D-glycerate ⇌ 2-phospho-D-glycerate  (intracellular)
   Genes: CDR20291_1709 or CDR20291_3027 or MetaCyc_GJP4_1790_MONOMER or MetaCyc_GJP4_2748_MONOMER or MetaCyc_GJP4_3107_MONOMER
   KEGG R01518

11. dihydrolipoylprotein:NAD+ oxidoreductase, EC 1.8.1.4
   H(+) + NADH(2-) + lipoylprotein ⇌ dihydrolipoylprotein + NAD(+)  (intracellular)
   Genes: CDR20291_0028 or CDR20291_0650
   KEGG R03815

12. S-aminomethyldihydrolipoylprotein:(6S)-tetrahydrofolate aminomethyltransferase (ammonia-forming), EC 2.1.2.10
   NH4(+) + dihydrolipoylprotein + (6R)-5,10-methylenetetrahydrofolate ⇌ (6S)-5,6,7,8-tetrahydrofolate + S(8)-aminomethyldihydrolipoylprotein  (intracellular)
   Genes: CDR20291_2615 or CDR20291_2725
   KEGG R04125

13. glycine:lipoylprotein oxidoreductase (decarboxylating and acceptor-aminomethylating), EC 1.4.4.2
   CO(2) + S(8)-aminomethyldihydrolipoylprotein ⇌ glycine + lipoylprotein  (intracellular)
   Genes: CDR20291_1555 or CDR20291_1556
   KEGG R03425

14. L-Allothreonine acetaldehyde-lyase, EC 4.1.2.48, 4.1.2.49, 4.1.2.5
   glycine + acetaldehyde ⇌ L-allothreonine zwitterion  (intracellular)
   Genes: CDR20291_2478 or MetaCyc_GJP4_2555_MONOMER
   KEGG R06171

15. 5,10-Methylenetetrahydrofolate:glycine hydroxymethyltransferase, EC 2.1.2.1
   (6R)-5,10-methylenetetrahydrofolate + H2O + glycine ⇌ L-serine + (6S)-5,6,7,8-tetrahydrofolate  (intracellular)
   Genes: CDR20291_2615 or CDR20291_2725 or MetaCyc_GJP4_2695_MONOMER or MetaCyc_GJP4_2805_MONOMER
   KEGG R00945

16. L-serine ammonia-lyase, EC 4.2.1.13, 4.3.1.15, 4.3.1.17, 4.3.1.19
   NH4(+) + pyruvate ⇌ L-serine  (intracellular)
   Genes: CDR20291_3082 or CDR20291_2406 or MetaCyc_GJP4_3162_MONOMER
   KEGG R00220

17. L-Serine:glyoxylate aminotransferase, EC 2.6.1.45
   L-serine + glyoxylate ⇌ glycine + 3-hydroxypyruvate  (intracellular)
   Genes: CDR20291_2615 or CDR20291_2725
   KEGG R00588

18. L-threonine acetaldehyde-lyase (glycine-forming), EC 4.1.2.48, 4.1.2.5
   glycine + acetaldehyde ⇌ L-threonine zwitterion  (intracellular)
   Genes: CDR20291_2478 or MetaCyc_GJP4_2555_MONOMER
   KEGG R00751

19. L-threonine ammonia-lyase (2-oxobutanoate-forming), EC 4.3.1.19
   NH4(+) + 2-oxobutanoate ⇌ L-threonine zwitterion  (intracellular)
   Genes: CDR20291_2406 or MetaCyc_GJP4_3162_MONOMER
   KEGG R00996

20. O-phospho-L-homoserine phosphate-lyase (adding water;L-threonine-forming), EC 4.2.3.1, 4.2.99.2
   O-phosphonato-L-homoserine(2-) + H2O ⇌ L-threonine zwitterion + phosphate  (intracellular)
   Genes: CDR20291_2025 or MetaCyc_GJP4_2103_MONOMER
   KEGG R01466

21. L-threonine:NAD+ oxidoreductase, EC 1.1.1.103
   2 H(+) + NADH(2-) + L-2-amino-3-oxobutanoate ⇌ L-threonine zwitterion + NAD(+)  (intracellular)
   Genes: MetaCyc_GJP4_1768_MONOMER
   KEGG R01465

22. Acetyl-CoA:glycine C-acetyltransferase, EC 2.3.1.29, 2.3.1.37
   H(+) + CoA + L-2-amino-3-oxobutanoate ⇌ acetyl-CoA(4-) + glycine  (intracellular)
   KEGG R00371

23. L-serine hydro-lyase (adding homocysteine; L-cystathionine-forming), EC 4.2.1.22
   H2O + L-cystathionine dizwitterion ⇌ homocysteine zwitterion + L-serine  (intracellular)
   Genes: MetaCyc_GJP4_1643_MONOMER
   KEGG R01290

24. Trimethylaminoacetate:L-homosysteine S-methyltransferase, EC 2.1.1.5
   homocysteine zwitterion + betaine ⇌ N,N-dimethylglycine zwitterion + L-methionine zwitterion  (intracellular)
   Genes: CDR20291_3434
   KEGG R02821

25. serine racemase, EC 5.1.1.10, 5.1.1.18
   L-serine ⇌ D-serine zwitterion  (intracellular)
   Genes: MetaCyc_GJP4_1606_MONOMER
   KEGG R00589

26. D-serine ammonia-lyase, EC 4.3.1.18
   NH4(+) + pyruvate ⇌ D-serine zwitterion  (intracellular)
   KEGG R00221

27. O-phospho-L-serine phosphohydrolase, EC 3.1.3.2, 3.1.3.26, 3.1.3.3, 3.1.3.8
   H2O + O-phospho-L-serine ⇌ L-serine + phosphate  (intracellular)
   Genes: MetaCyc_GJP4_385_MONOMER
   KEGG R00582

28. L-cystathionine cysteine-lyase (deaminating; 2-oxobutanoate-forming), EC 4.4.1.1
   H2O + L-cystathionine dizwitterion ⇌ NH4(+) + 2-oxobutanoate + L-cysteine zwitterion  (intracellular)
   KEGG R01001

29. aminoacetone:oxygen oxidoreductase(deaminating), EC 1.4.3.21, 1.4.3.4
   NH4(+) + hydrogen peroxide + methylglyoxal ⇌ ammonioacetone + H2O + dioxygen  (intracellular)
   KEGG R02529

30. 3-Phosphoserine:2-oxoglutarate aminotransferase, EC 2.6.1.52
   2-oxoglutarate + O-phospho-L-serine ⇌ 3-phospho-hydroxypyruvate + L-glutamate  (intracellular)
   KEGG R04173

Genes: CDR20291_1709, CDR20291_3027, MetaCyc_GJP4_1790_MONOMER, MetaCyc_GJP4_2748_MONOMER, MetaCyc_GJP4_3107_MONOMER, CDR20291_2923, MetaCyc_GJP4_3003_MONOMER, CDR20291_0848, MetaCyc_GJP4_923_MONOMER, CDR20291_2478, MetaCyc_GJP4_2555_MONOMER, CDR20291_1163, CDR20291_1961, MetaCyc_GJP4_1243_MONOMER, MetaCyc_GJP4_2039_MONOMER, CDR20291_2615, CDR20291_2725, MetaCyc_GJP4_2695_MONOMER, MetaCyc_GJP4_2805_MONOMER, CDR20291_2406, MetaCyc_GJP4_3162_MONOMER, CDR20291_2025, MetaCyc_GJP4_2103_MONOMER, CDR20291_3084, MetaCyc_GJP4_3164_MONOMER, CDR20291_3082, CDR20291_2026, MetaCyc_GJP4_2104_MONOMER, CDR20291_1555, CDR20291_1556, CDR20291_1003, CDR20291_1477, MetaCyc_GJP4_1083_MONOMER, MetaCyc_GJP4_1557_MONOMER, CDR20291_0028, CDR20291_0650, CDR20291_3434, MetaCyc_GJP4_1643_MONOMER, MetaCyc_GJP4_1606_MONOMER, MetaCyc_GJP4_385_MONOMER, MetaCyc_GJP4_1768_MONOMER

Subsystem: Glycine, serine and threonine metabolism